544580.0 (lanl/friendlyNets): Reactions with no subsystem (part 1 of 2)
Organism: Actinomyces oris
246 reactions and 189 genes.

- ATP + fa6 + CoA → AMP + fa6coa + PPi in the cytosol. FACOAL160(ISO) (EC 6.2.1.3), encoded by WP_060957620.1 or WP_060957706.1 or WP_236750224.1 or WP_060957707.1.
- 1-isohexadecanoyl-sn-glycerol 3-phosphate + fa6coa → CoA + H+ + 1,2-diisohexadecanoyl-sn-glycerol 3-phosphate in the cytosol. isohexadecanoyl-1-acylglycerol-3-phosphate O-acyltransferase (EC 2.3.1.51), encoded by WP_060957743.1.
- 1,2-diisohexadecanoyl-sn-glycerol 3-phosphate + CTP → CDP-1,2-diisohexadecanoylglycerol + PPi + H+ in the cytosol. isohexadecanoyl-phosphatidate cytidylyltransferase (EC 2.7.7.41), encoded by WP_060957680.1 or WP_060957744.1.
- Glycerol-3-phosphate + CDP-1,2-diisohexadecanoylglycerol ⇌ Diisohexadecanoylphosphatidylglycerophosphate + CMP in the cytosol. isohexadecanoyl-CDPdiacylglycerol:sn-glycerol-3-phosphate 3-phosphatidyltransferase (EC 2.7.8.5), encoded by WP_150116228.1.
- → DNA replication in the cytosol. DNA replication, encoded by WP_060956835.1 or WP_060958277.1 or (WP_060956885.1 and WP_060957074.1 and (WP_060957282.1 or WP_060957059.1 or WP_010614823.1) and WP_060957724.1 and WP_060957937.1 and WP_009406855.1 and WP_081093161.1 and WP_236750227.1 and WP_060957072.1 and WP_060957938.1 and WP_003788502.1 and WP_060957658.1 and WP_060956874.1 and WP_060956938.1) or WP_060957799.1.
- 0.00719528 Calomide + 0.00719528 Mn2+ + 0.0251172 Phosphatidylglycerol dioctadecanoyl + 0.00309563 Stearoyllipoteichoic acid (n=24), linked, glucose substituted + 0.0251172 phosphatidylethanolamine dioctadecanoyl + 0.0251172 Stearoylcardiolipin (B. subtilis) + 0.00309563 tcam + 0.00719528 Ca2+ + 0.00309563 Stearoyllipoteichoic acid (n=24), linked, D-alanine substituted + 0.00719528 Co2+ + 0.0116907 dGTP + 0.00719528 S-Adenosyl-L-methionine + 0.409331 Glycine + 0.176189 L-Phenylalanine + RNA transcription + Protein biosynthesis + 0.00719528 Siroheme + 0.161028 L-Proline + 0.00719528 Tetrahydrofolate + 0.00719528 FAD + 0.0544956 L-Tryptophan + 0.0151845 TTP + 0.0424026 GTP + 0.00309563 glycerol teichoic acid (n=45), linked, unsubstituted + 0.11104 L-Tyrosine + 0.186842 L-Threonine + 0.00309563 Stearoyllipoteichoic acid (n=24), linked, unsubstituted + 0.267561 L-Alanine + 0.00719528 Sulfate + 0.0261242 CTP + 0.261005 L-Glutamine + 41.2914 ATP + 0.00719528 NADP + 0.056954 L-Cysteine + 0.00719528 Fe2+ + 0.00719528 BIOT + 0.193398 L-Arginine + 0.00719528 Heme + 0.00719528 Putrescine + 0.34746 L-Leucine + 0.00719528 UDP-N-acetylglucosamine + 0.00719528 CoA + 0.00719528 ACP + 0.00719528 Spermidine + 0.00309563 Stearoyllipoteichoic acid (n=24), linked, N-acetyl-D-glucosamine + 0.148326 L-Aspartate + 0.00719528 TPP + 0.00309563 glycerol teichoic acid (n=45), linked, D-ala substituted + 0.00719528 Mg + 0.00309563 Bactoprenyl diphosphate + 0.00719528 NAD + DNA replication + 0.261005 L-Glutamate + 0.00309563 Peptidoglycan polymer (n subunits) + 0.0151845 dATP + 0.00719528 FMN + 0.00719528 K+ + 0.216753 L-Serine + 0.00719528 GSH + 0.00719528 Zn2+ + 0.00719528 Menaquinone 8 + 0.307716 L-Valine + 0.148326 L-Asparagine + 41.257 H+ + 0.0819482 L-Histidine + 0.113498 L-Methionine + 0.00719528 Cl- + 0.0116907 dCTP + 0.00719528 Riboflavin + 0.270429 L-Isoleucine + 0.0282247 UTP + 0.00719528 5-Methyltetrahydrofolate + 0.00719528 fe3 + 0.323695 L-Lysine + 0.00719528 10-Formyltetrahydrofolate + 0.00309563 glycerol teichoic acid (n=45), linked, glucose substituted + 0.00719528 Ubiquinone-8 + 0.00719528 Cu2+ + 0.00719528 Pyridoxal phosphate + 0.00719528 2-Demethylmenaquinone 8 → 0.00719528 Cobinamide + 0.00719528 Dimethylbenzimidazole + Biomass + 41.2498 Phosphate + 0.00719528 apo-ACP + 41.257 ADP + 0.0123825 Peptidoglycan polymer (n-1 subunits) + 45.354 H2O + 0.184897 PPi in the cytosol. biomass, no gene assigned.
- Prenol-45n teichoic acid-glucose substituted + Peptidoglycan polymer (n-1 subunits) ⇌ glycerol teichoic acid (n=45), linked, glucose substituted + H+ + Undecaprenylphosphate in the cytosol. Teichoic acid (glucose substituted) export (EC 3.6.3.40), encoded by WP_081093125.1 or WP_010614806.1.
- Prenol-45n teichoic acid + Peptidoglycan polymer (n-1 subunits) ⇌ glycerol teichoic acid (n=45), linked, unsubstituted + H+ + Undecaprenylphosphate in the cytosol. Teichoic acid (unsubstituted) export (EC 3.6.3.40), encoded by WP_081093125.1 or WP_010614806.1.
- Prenol-45n teichoic acid-alanine substituted + Peptidoglycan polymer (n-1 subunits) ⇌ glycerol teichoic acid (n=45), linked, D-ala substituted + H+ + Undecaprenylphosphate in the cytosol. Teichoic acid (D-alanine substituted) export (EC 3.6.3.40), encoded by WP_081093125.1 or WP_010614806.1.
- Undecaprenyl-diphospho-N-acetylmuramoyl--N-acetylglucosamine-L-ala-D-glu-meso-2-6-diaminopimeloyl-D-ala-D-ala + Peptidoglycan polymer (n-1 subunits) ⇌ Bactoprenyl diphosphate + Peptidoglycan polymer (n subunits) in the cytosol. Peptidoglycan subunit synthesis, encoded by WP_236750162.1 or WP_060956903.1.
- gly-asp-L + H2O ⇌ Glycine + L-Aspartate in the cytosol. aminopeptidase (EC 3.4.13.18), encoded by WP_060957925.1 or WP_010613498.1 or WP_060958242.1 or WP_081093016.1 or WP_081093152.1.
- Gly-Phe + H2O ⇌ L-Phenylalanine + Glycine in the cytosol. Gly-Phe aminopeptidase (EC 3.4.11.2), encoded by WP_060957925.1 or WP_010613498.1 or WP_060958242.1 or WP_081093016.1 or WP_081093152.1.
- H2O + L-alanylglycine ⇌ L-Alanine + Glycine in the cytosol. aminopeptidase (EC 3.4.13.18), encoded by WP_060957925.1 or WP_010613498.1 or WP_060958242.1 or WP_081093016.1 or WP_081093152.1.
- Gly-Tyr + H2O ⇌ Glycine + L-Tyrosine in the cytosol. Gly-Try aminopeptidase (EC 3.4.11.2), encoded by WP_060957925.1 or WP_010613498.1 or WP_060958242.1 or WP_081093016.1 or WP_081093152.1.
- Gly-Gln + H2O ⇌ Glycine + L-Glutamine in the cytosol. aminopeptidase (EC 3.4.13.18), encoded by WP_060957925.1 or WP_010613498.1 or WP_060958242.1 or WP_081093016.1 or WP_081093152.1.
- Gly-Cys + H2O ⇌ Glycine + L-Cysteine in the cytosol. Gly-Cys aminopeptidase (EC 3.4.11.2), encoded by WP_060957925.1 or WP_010613498.1 or WP_060958242.1 or WP_081093016.1 or WP_081093152.1.
- gly-glu-L + H2O ⇌ L-Glutamate + Glycine in the cytosol. methionyl aminopeptidase, encoded by WP_060957925.1 or WP_010613498.1 or WP_060958242.1 or WP_081093016.1 or WP_081093152.1.
- 10-Formyltetrahydrofolate + ATP + L-Glutamate → 10-Formyl-THF-L-glutamate + ADP + Phosphate + H+ in the cytosol. 10-Formyltetrahydrofolate:L-glutamate ligase (ADP-forming) (EC 6.3.2.12, 6.3.2.17), encoded by WP_060957653.1 and WP_060957653.1.
- H2O + ala-L-glu-L ⇌ L-Glutamate + L-Alanine in the cytosol. methionyl aminopeptidase, encoded by WP_060957925.1 or WP_010613498.1 or WP_060958242.1 or WP_081093016.1 or WP_081093152.1.
- H2O + ala-L-Thr-L ⇌ L-Threonine + L-Alanine in the cytosol. methionyl aminopeptidase, encoded by WP_060957925.1 or WP_010613498.1 or WP_060958242.1 or WP_081093016.1 or WP_081093152.1.
- Ala-Gln + H2O ⇌ L-Alanine + L-Glutamine in the cytosol. aminopeptidase (EC 3.4.13.18), encoded by WP_060957925.1 or WP_010613498.1 or WP_060958242.1 or WP_081093016.1 or WP_081093152.1.
- H2O + ala-L-asp-L ⇌ L-Alanine + L-Aspartate in the cytosol. aminopeptidase (EC 3.4.13.18), encoded by WP_060957925.1 or WP_010613498.1 or WP_060958242.1 or WP_081093016.1 or WP_081093152.1.
- Ala-His + H2O ⇌ L-Alanine + L-Histidine in the cytosol. aminopeptidase (EC 3.4.13.18), encoded by WP_060957925.1 or WP_010613498.1 or WP_060958242.1 or WP_081093016.1 or WP_081093152.1.
- met-L-ala-L + H2O + H+ ⇌ L-Alanine + L-Methionine in the cytosol. methionyl aminopeptidase, encoded by WP_060957925.1 or WP_010613498.1 or WP_060958242.1 or WP_081093016.1 or WP_081093152.1.
- H2O + Gly-Met ⇌ Glycine + L-Methionine in the cytosol. aminopeptidase (EC 3.4.13.18), encoded by WP_060957925.1 or WP_010613498.1 or WP_060958242.1 or WP_081093016.1 or WP_081093152.1.
- Gly-Leu + H2O ⇌ Glycine + L-Leucine in the cytosol. Gly-Leu aminopeptidase (EC 3.4.11.2), encoded by WP_060957925.1 or WP_010613498.1 or WP_060958242.1 or WP_081093016.1 or WP_081093152.1.
- H2O + gly-asn-L ⇌ Glycine + L-Asparagine in the cytosol. methionyl aminopeptidase, encoded by WP_060957925.1 or WP_010613498.1 or WP_060958242.1 or WP_081093016.1 or WP_081093152.1.
- Cystathionine + Succinate + H+ ⇌ L-Cysteine + O-Succinyl-L-homoserine in the cytosol. O-Succinyl-L-homoserine succinate-lyase (adding cysteine) (EC 2.5.1.48), encoded by WP_060957015.1.
- GTP + Sulfate + H2O + ATP → GDP + APS + Phosphate + PPi + H+ in the cytosol. Sulfate adenyltransferase, encoded by WP_060957636.1 and WP_060957637.1.
- APS + trdrd → AMP + H+ + Sulfite + trdox in the cytosol. AMP,sulfite:thioredoxin-disulfide oxidoreductase(adenosine-5'-phosphosulfate-forming) (EC 1.8.4.10), encoded by WP_081093135.1.
- 3 Oxidizedferredoxin + 3 H2O + H2S ⇌ 3 Reducedferredoxin + 6 H+ + Sulfite in the cytosol. sulphite reductase (EC 1.8.7.1), encoded by WP_060957638.1.
- NADP + H+ + Reducedferredoxin ⇌ NADPH + Oxidizedferredoxin in the cytosol. Ferredoxin:NADP+ oxidoreductase (EC 1.18.1.2), encoded by WP_060957432.1.
- Peptide-L-methionine + H2O + trdox ⇌ Peptide-L-methionine (R)-S-oxide + trdrd in the cytosol. peptide-methionine:thioredoxin-disulfide S-oxidoreductase (EC 1.8.4.12), encoded by WP_060956776.1.
- H2S2O3 + O-Acetyl-L-serine + trdrd → Acetate + Sulfite + H+ + L-Cysteine + trdox in the cytosol. O3-acetyl-L-serine:thiosulfate 2-amino-2-carboxyethyltransferase (reducing, L-cysteine-forming) (EC 2.5.1.47, 2.5.1.49), encoded by WP_060957616.1.
- H2O2 + trdrd → 2 H2O + trdox in the cytosol. hydrogen peroxide reductase (thioredoxin) (EC 1.11.1.-), encoded by WP_060956480.1.
- Succinylbenzoyl-CoA → CoA + 1-4-Dihydroxy-2-naphthoate in the cytosol. O-Succinylbenzoyl-CoA 1,4-dihydroxy-2-naphthoate-lyase (EC 4.1.3.36), encoded by WP_081093117.1.
- 1-Acyl-sn-glycero-3-phosphoethanolamine hexadec-9-enoyl + H2O ⇌ Glycerophosphoethanolamine + hexadecenoate + H+ in the cytosol. Lysophospholipase L1 (2-acylglycerophosphoethanolamine, n-C16:1) (periplasm) (EC 3.1.1.5), encoded by WP_060956969.1 or WP_060957349.1 or WP_060957372.1.
- 2-Acyl-sn-glycero-3-phosphoethanolamine dodecanoyl + H2O ⇌ H+ + Glycerophosphoethanolamine + ddca in the cytosol. Lysophospholipase L2 (2-acylglycerophosphoethanolamine, n-C12:0) (EC 3.1.1.5), encoded by WP_060956969.1 or WP_060957349.1 or WP_060957372.1.
- L-2-Lysophosphatidylethanolamine + H2O ⇌ H+ + Glycerophosphoethanolamine + octadecenoate in the cytosol. Lysophospholipase L1 (2-acylglycerophosphoethanolamine, n-C18:1) (periplasm) (EC 3.1.1.5), encoded by WP_060956969.1 or WP_060957349.1 or WP_060957372.1.
- 2-Acyl-sn-glycero-3-phosphoethanolamine (n-C16:0) + H2O ⇌ Palmitate + H+ + Glycerophosphoethanolamine in the cytosol. Lysophospholipase L2 (2-acylglycerophosphoethanolamine, n-C16:0) (EC 3.1.1.5), encoded by WP_060956969.1 or WP_060957349.1 or WP_060957372.1.
- 1-hexadecanoyl-sn-glycerol 3-phosphate + H2O ⇌ 2 H+ + Glycerol-3-phosphate + Palmitate in the cytosol. Lysophospholipase L1 (2-acylglycerophosphotidate, n-C16:0) (periplasm) (EC 3.1.1.5), encoded by WP_060956969.1 or WP_060957349.1 or WP_060957372.1.
- Glycerol-3-phosphate + CDP-1,2-diisopentadecanoylglycerol ⇌ Diisopentadecanoylphosphatidylglycerophosphate + CMP in the cytosol. isopentadecanoyl-CDPdiacylglycerol:sn-glycerol-3-phosphate 3-phosphatidyltransferase (EC 2.7.8.5), encoded by WP_150116228.1.
- 2-dodecanoyl-sn-glycerol 3-phosphate + H2O ⇌ ddca + 2 H+ + Glycerol-3-phosphate in the cytosol. Lysophospholipase L2 (2-acylglycerophosphotidate, n-C12:0) (EC 3.1.1.5), encoded by WP_060956969.1 or WP_060957349.1 or WP_060957372.1.
- 1-dodecanoyl-sn-glycerol 3-phosphate + H2O ⇌ H+ + Glycerol-3-phosphate + ddca in the cytosol. Lysophospholipase L1 (2-acylglycerophosphotidate, n-C12:0) (periplasm) (EC 3.1.1.5), encoded by WP_060956969.1 or WP_060957349.1 or WP_060957372.1.
- 2-octadec-11-enoyl-sn-glycerol 3-phosphate + H2O ⇌ octadecenoate + 2 H+ + Glycerol-3-phosphate in the cytosol. Lysophospholipase L2 (2-acylglycerophosphotidate, n-C18:1) (EC 3.1.1.5), encoded by WP_060956969.1 or WP_060957349.1 or WP_060957372.1.
- 1-octadec-11-enoyl-sn-glycerol 3-phosphate + H2O ⇌ 2 H+ + Glycerol-3-phosphate + octadecenoate in the cytosol. Lysophospholipase L1 (2-acylglycerophosphotidate, n-C18:1) (periplasm) (EC 3.1.1.5), encoded by WP_060956969.1 or WP_060957349.1 or WP_060957372.1.
- CDP-1,2-dianteisopentadecanoylglycerol + Glycerol-3-phosphate ⇌ Dianteisopentadecanoylphosphatidylglycerophosphate + CMP in the cytosol. anteisopentadecanoyl-CDPdiacylglycerol:sn-glycerol-3-phosphate 3-phosphatidyltransferase (EC 2.7.8.5), encoded by WP_150116228.1.
- CDP-1,2-dihexadecanoylglycerol + Glycerol-3-phosphate ⇌ Phosphatidylglycerophosphate dihexadecanoyl + CMP in the cytosol. Phosphatidylglycerol synthase (n-C16:0) (EC 2.7.8.5), encoded by WP_150116228.1.
- CDP-1,2-dioctadec-11-enoylglycerol + Glycerol-3-phosphate ⇌ Phosphatidylglycerophosphate dioctadec-11-enoyl + CMP in the cytosol. Phosphatidylglycerol synthase (n-C18:1) (EC 2.7.8.5), encoded by WP_150116228.1.
- 2-octadecanoyl-sn-glycerol 3-phosphate + H2O ⇌ ocdca + 2 H+ + Glycerol-3-phosphate in the cytosol. Lysophospholipase L2 (2-acylglycerophosphotidate, n-C18:0) (EC 3.1.1.5), encoded by WP_060956969.1 or WP_060957349.1 or WP_060957372.1.
- H2O + 1-octadecanoyl-sn-glycerol 3-phosphate ⇌ H+ + Glycerol-3-phosphate + ocdca in the cytosol. Lysophospholipase L1 (2-acylglycerophosphotidate, n-C18:0) (periplasm) (EC 3.1.1.5), encoded by WP_060956969.1 or WP_060957349.1 or WP_060957372.1.
- 2-hexadec-9-enoyl-sn-glycerol 3-phosphate + H2O ⇌ 2 H+ + Glycerol-3-phosphate + hexadecenoate in the cytosol. Lysophospholipase L2 (2-acylglycerophosphotidate, n-C16:1) (EC 3.1.1.5), encoded by WP_060956969.1 or WP_060957349.1 or WP_060957372.1.
- Glycerol-3-phosphate + Dodecanoyl-ACP → ACP + 1-dodecanoyl-sn-glycerol 3-phosphate in the cytosol. glycerol-3-phosphate acyltransferase (C12:0) (EC 2.3.1.15), encoded by WP_010613137.1.
- ATP + ACP + hexadecenoate → Hexadecenoyl-ACP + PPi + AMP + 2 H+ in the cytosol. acyl-[acyl-carrier-protein] synthetase  (n-C16:1) (EC 6.2.1.20), encoded by WP_010613137.1.
- 1-hexadec-9-enoyl-sn-glycerol 3-phosphate + H+ + Hexadecenoyl-ACP → ACP + 1,2-dihexadec-9-enoyl-sn-glycerol 3-phosphate in the cytosol. 1-hexadec-7-enoyl-sn-glycerol 3-phosphate O-acyltransferase (n-C16:1) (EC 2.3.1.51), encoded by WP_060957743.1.
- ATP + ddca + ACP → PPi + AMP + H+ + Dodecanoyl-ACP in the cytosol. laurate-[acyl-carrier-protein] ligase (EC 6.2.1.20), encoded by WP_010613137.1.
- Dodecanoyl-ACP + H+ + 1-dodecanoyl-sn-glycerol 3-phosphate → 1,2-didodecanoyl-sn-glycerol 3-phosphate + ACP in the cytosol. 1-tetradecanoyl-sn-glycerol 3-phosphate O-acyltransferase (n-C12:0) (EC 2.3.1.51), encoded by WP_060957743.1.
- ATP + ACP + tetradecenoate → PPi + AMP + 2 H+ + Tetradecenoyl-ACP in the cytosol. acyl-[acyl-carrier-protein] synthetase  (n-C14:1) (EC 6.2.1.20), encoded by WP_010613137.1.
- Tetradecenoyl-ACP + H+ + 1-tetradec-7-enoyl-sn-glycerol 3-phosphate → ACP + 1,2-ditetradec-7-enoyl-sn-glycerol 3-phosphate in the cytosol. 1-tetradec-7-enoyl-sn-glycerol 3-phosphate O-acyltransferase (n-C14:1) (EC 2.3.1.51), encoded by WP_060957743.1.
- 1,2-ditetradec-7-enoyl-sn-glycerol 3-phosphate + CTP → CDP-1,2-ditetradec-7-enoylglycerol + PPi + H+ in the cytosol. CDP-diacylglycerol synthetase (n-C14:1) (EC 2.7.7.41), encoded by WP_060957680.1 or WP_060957744.1.
- Glycerol-3-phosphate + CDP-1,2-ditetradec-7-enoylglycerol ⇌ Phosphatidylglycerophosphate ditetradec-7-enoyl + CMP in the cytosol. Phosphatidylglycerol synthase (n-C14:1) (EC 2.7.8.5), encoded by WP_150116228.1.
- 2 H+ + Glycerol-3-phosphate + Tetradecenoyl-ACP → ACP + 1-tetradec-7-enoyl-sn-glycerol 3-phosphate in the cytosol. glycerol-3-phosphate acyltransferase (C14:1) (EC 2.3.1.15), encoded by WP_010613137.1.
- 1-tetradec-7-enoyl-sn-glycerol 3-phosphate + H2O → tetradecenoate + 2 H+ + Glycerol-3-phosphate in the cytosol. Lysophospholipase L1 (2-acylglycerophosphotidate, n-C14:1) (periplasm) (EC 3.1.1.5), encoded by WP_060956969.1 or WP_060957349.1 or WP_060957372.1.
- Glycerol-3-phosphate + CDP-1,2-dioctadecanoylglycerol ⇌ Phosphatidylglycerophosphate dioctadecanoyl + CMP in the cytosol. Phosphatidylglycerol synthase (n-C18:0) (EC 2.7.8.5), encoded by WP_150116228.1.
- H2O + Phosphatidylglycerophosphate dioctadecanoyl → Phosphate + H+ + Phosphatidylglycerol dioctadecanoyl in the cytosol. phosphatidylglycerol phosphate phosphatase (n-C18:0) (EC 3.1.3.27), no gene assigned.
- 2 Phosphatidylglycerol dioctadecanoyl → Glycerol + Stearoylcardiolipin (B. subtilis) in the cytosol. stearoyl-cardiolipin synthase, no gene assigned.
- 2-hexadecanoyl-sn-glycerol 3-phosphate + H2O ⇌ 2 H+ + Glycerol-3-phosphate + Palmitate in the cytosol. Lysophospholipase L2 (2-acylglycerophosphotidate, n-C16:0) (EC 3.1.1.5), encoded by WP_060956969.1 or WP_060957349.1 or WP_060957372.1.
- 2-tetradecanoyl-sn-glycerol 3-phosphate + H2O ⇌ 2 H+ + Glycerol-3-phosphate + Myristic acid in the cytosol. Lysophospholipase L2 (2-acylglycerophosphotidate, n-C14:0) (EC 3.1.1.5), encoded by WP_060956969.1 or WP_060957349.1 or WP_060957372.1.
- Glycerophosphoserine + H2O ⇌ L-Serine + H+ + Glycerol-3-phosphate in the cytosol. Glycerophosphodiester phosphodiesterase (Glycerophosphoserine) (EC 3.1.4.46), encoded by WP_060958254.1 or WP_060957543.1.
- L-Serine + CDP-1,2-dioctadecanoylglycerol → CMP + 2 H+ + phosphatidylserine dioctadecanoyl in the cytosol. Phosphatidylserine syntase (n-C18:0) (EC 2.7.8.8), no gene assigned.
- phosphatidylserine dioctadecanoyl + 2 H+ → CO2 + phosphatidylethanolamine dioctadecanoyl in the cytosol. Phosphatidylserine decarboxylase (n-C18:0) (EC 4.1.1.65), no gene assigned.
- Glycerol-3-phosphate + CDP-1,2-dianteisoheptadecanoylglycerol ⇌ Dianteisoheptadecanoylphosphatidylglycerophosphate + CMP in the cytosol. anteisoheptadecanoyl-CDPdiacylglycerol:sn-glycerol-3-phosphate 3-phosphatidyltransferase (EC 2.7.8.5), encoded by WP_150116228.1.
- CDP-1,2-ditetradecanoylglycerol + Glycerol-3-phosphate ⇌ Phosphatidylglycerophosphate ditetradecanoyl + CMP in the cytosol. Phosphatidylglycerol synthase (n-C14:0) (EC 2.7.8.5), encoded by WP_150116228.1.
- CDP-1,2-diisoheptadecanoylglycerol + Glycerol-3-phosphate ⇌ Diisoheptadecanoylphosphatidylglycerophosphate + CMP in the cytosol. isoheptadecanoyl-CDPdiacylglycerol:sn-glycerol-3-phosphate 3-phosphatidyltransferase (EC 2.7.8.5), encoded by WP_150116228.1.
- 2 H+ + Glycerol-3-phosphate + Palmitoyl-ACP → ACP + 1-hexadecanoyl-sn-glycerol 3-phosphate in the cytosol. glycerol-3-phosphate acyltransferase (C16:0) (EC 2.3.1.15), encoded by WP_010613137.1.
- Palmitoyl-ACP + H+ + 1-hexadecanoyl-sn-glycerol 3-phosphate → 1,2-dihexadecanoyl-sn-glycerol 3-phosphate + ACP in the cytosol. 1-hexadecanoyl-sn-glycerol 3-phosphate O-acyltransferase (n-C16:0) (EC 2.3.1.51), encoded by WP_060957743.1.
- CTP + 1,2-dihexadecanoyl-sn-glycerol 3-phosphate → PPi + H+ + CDP-1,2-dihexadecanoylglycerol in the cytosol. CDP-diacylglycerol synthetase (n-C16:0) (EC 2.7.7.41), encoded by WP_060957680.1 or WP_060957744.1.
- Palmitoyl-CoA + 1-hexadecanoyl-sn-glycerol 3-phosphate → CoA + 1,2-dihexadecanoyl-sn-glycerol 3-phosphate in the cytosol. palmitoyl-1-acylglycerol-3-phosphate O-acyltransferase (EC 2.3.1.51), encoded by WP_060957743.1.
- H2O + 1-hexadec-9-enoyl-sn-glycerol 3-phosphate ⇌ 2 H+ + Glycerol-3-phosphate + hexadecenoate in the cytosol. Lysophospholipase L1 (2-acylglycerophosphotidate, n-C16:1) (periplasm) (EC 3.1.1.5), encoded by WP_060956969.1 or WP_060957349.1 or WP_060957372.1.
- Glycerol-3-phosphate + CDP-1,2-diisotetradecanoylglycerol ⇌ Diisotetradecanoylphosphatidylglycerophosphate + CMP in the cytosol. isotetradecanoyl-CDPdiacylglycerol:sn-glycerol-3-phosphate 3-phosphatidyltransferase (EC 2.7.8.5), encoded by WP_150116228.1.
- H2O + 1-tetradecanoyl-sn-glycerol 3-phosphate ⇌ H+ + Glycerol-3-phosphate + Myristic acid in the cytosol. Lysophospholipase L1 (2-acylglycerophosphotidate, n-C14:0) (periplasm) (EC 3.1.1.5), encoded by WP_060956969.1 or WP_060957349.1 or WP_060957372.1.
- Glycerol-3-phosphate + CDP-1,2-didodecanoylglycerol ⇌ Phosphatidylglycerophosphate didodecanoyl + CMP in the cytosol. Phosphatidylglycerol synthase (n-C12:0) (EC 2.7.8.5), encoded by WP_150116228.1.
- Glycerol-3-phosphate + CDP-1,2-dihexadec-9-enoylglycerol ⇌ Phosphatidylglycerophosphate dihexadec-9-enoyl + CMP in the cytosol. Phosphatidylglycerol synthase (n-C16:1) (EC 2.7.8.5), encoded by WP_150116228.1.
- 2-Acyl-sn-glycero-3-phosphoethanolamine tetradecanoyl + H2O ⇌ Myristic acid + H+ + Glycerophosphoethanolamine in the cytosol. Lysophospholipase L2 (2-acylglycerophosphoethanolamine, n-C14:0) (EC 3.1.1.5), encoded by WP_060956969.1 or WP_060957349.1 or WP_060957372.1.
- 2-Acyl-sn-glycero-3-phosphoethanolamine octadec-11-enoyl + H2O ⇌ H+ + Glycerophosphoethanolamine + octadecenoate in the cytosol. Lysophospholipase L2 (2-acylglycerophosphoethanolamine, n-C18:1) (EC 3.1.1.5), encoded by WP_060956969.1 or WP_060957349.1 or WP_060957372.1.
- 2-Acyl-sn-glycero-3-phosphoethanolamine (n-C18:0) + H2O ⇌ H+ + Glycerophosphoethanolamine + ocdca in the cytosol. Lysophospholipase L2 (2-acylglycerophosphoethanolamine, n-C18:0) (EC 3.1.1.5), encoded by WP_060956969.1 or WP_060957349.1 or WP_060957372.1.
- 1-Acyl-sn-glycero-3-phosphoethanolamine tetradecanoyl + H2O ⇌ H+ + Glycerophosphoethanolamine + Myristic acid in the cytosol. Lysophospholipase L1 (2-acylglycerophosphoethanolamine, n-C14:0) (periplasm) (EC 3.1.1.5), encoded by WP_060956969.1 or WP_060957349.1 or WP_060957372.1.
- 1-Acyl-sn-glycero-3-phosphoethanolamine dodecanoyl + H2O ⇌ H+ + Glycerophosphoethanolamine + ddca in the cytosol. Lysophospholipase L1 (2-acylglycerophosphoethanolamine, n-C12:0) (periplasm) (EC 3.1.1.5), encoded by WP_060956969.1 or WP_060957349.1 or WP_060957372.1.
- 1-Acyl-sn-glycero-3-phosphoethanolamine hexadecanoyl + H2O ⇌ H+ + Palmitate + Glycerophosphoethanolamine in the cytosol. Lysophospholipase L1 (2-acylglycerophosphoethanolamine, n-C16:0) (periplasm) (EC 3.1.1.5), encoded by WP_060956969.1 or WP_060957349.1 or WP_060957372.1.
- 1-Acyl-sn-glycero-3-phosphoglycerol hexadecanoyl + H2O ⇌ H+ + Palmitate + Glycerophosphoglycerol in the cytosol. Lysophospholipase L1 (2-acylglycerophosphoglycerol, n-C16:0) (periplasm) (EC 3.1.1.5), encoded by WP_060956969.1 or WP_060957349.1 or WP_060957372.1.
- 2-Acyl-sn-glycero-3-phosphoglycerol hexadecanoyl + H2O ⇌ H+ + Palmitate + Glycerophosphoglycerol in the cytosol. Lysophospholipase L2 (2-acylglycerophosphoglycerol, n-C16:0) (EC 3.1.1.5), encoded by WP_060956969.1 or WP_060957349.1 or WP_060957372.1.
- Glycerophosphoglycerol + H2O → Glycerol + H+ + Glycerol-3-phosphate in the cytosol. Glycerophosphodiester phosphodiesterase (Glycerophosphoglycerol) (EC 3.1.4.46), encoded by WP_060958254.1 or WP_060957543.1.
- 1-Acyl-sn-glycero-3-phosphoglycerol hexadec-9-enoyl + H2O ⇌ H+ + Glycerophosphoglycerol + hexadecenoate in the cytosol. Lysophospholipase L1 (2-acylglycerophosphoglycerol, n-C16:1) (periplasm) (EC 3.1.1.5), encoded by WP_060956969.1 or WP_060957349.1 or WP_060957372.1.
- 2-Acyl-sn-glycero-3-phosphoglycerol dodecanoyl + H2O ⇌ H+ + ddca + Glycerophosphoglycerol in the cytosol. Lysophospholipase L2 (2-acylglycerophosphoglycerol, n-C12:0) (EC 3.1.1.5), encoded by WP_060956969.1 or WP_060957349.1 or WP_060957372.1.
- 1-Acyl-sn-glycero-3-phosphoglycerol dodecanoyl + H2O ⇌ H+ + ddca + Glycerophosphoglycerol in the cytosol. Lysophospholipase L1 (2-acylglycerophosphoglycerol, n-C12:0) (periplasm) (EC 3.1.1.5), encoded by WP_060956969.1 or WP_060957349.1 or WP_060957372.1.
- 1-Acyl-sn-glycero-3-phosphoglycerol octadecanoyl + H2O ⇌ H+ + ocdca + Glycerophosphoglycerol in the cytosol. Lysophospholipase L1 (2-acylglycerophosphoglycerol, n-C18:0) (periplasm) (EC 3.1.1.5), encoded by WP_060956969.1 or WP_060957349.1 or WP_060957372.1.
- 2-Acyl-sn-glycero-3-phosphoglycerol octadecanoyl + H2O ⇌ H+ + ocdca + Glycerophosphoglycerol in the cytosol. Lysophospholipase L2 (2-acylglycerophosphoglycerol, n-C18:0) (EC 3.1.1.5), encoded by WP_060956969.1 or WP_060957349.1 or WP_060957372.1.
- 1-Acyl-sn-glycero-3-phosphoglycerol tetradec-7-enoyl + H2O ⇌ H+ + Glycerophosphoglycerol + tetradecenoate in the cytosol. Lysophospholipase L1 (2-acylglycerophosphoglycerol, n-C14:1) (periplasm) (EC 3.1.1.5), encoded by WP_060956969.1 or WP_060957349.1 or WP_060957372.1.
- 2-Acyl-sn-glycero-3-phosphoglycerol tetradecanoyl + H2O ⇌ H+ + Glycerophosphoglycerol + Myristic acid in the cytosol. Lysophospholipase L2 (2-acylglycerophosphoglycerol, n-C14:0) (EC 3.1.1.5), encoded by WP_060956969.1 or WP_060957349.1 or WP_060957372.1.
- 2-Acyl-sn-glycero-3-phosphoglycerol octadec-11-enoyl + H2O ⇌ H+ + Glycerophosphoglycerol + octadecenoate in the cytosol. Lysophospholipase L2 (2-acylglycerophosphoglycerol, n-C18:1) (EC 3.1.1.5), encoded by WP_060956969.1 or WP_060957349.1 or WP_060957372.1.
- 1-Acyl-sn-glycero-3-phosphoglycerol tetradecanoyl + H2O ⇌ H+ + Glycerophosphoglycerol + Myristic acid in the cytosol. Lysophospholipase L1 (2-acylglycerophosphoglycerol, n-C14:0) (periplasm) (EC 3.1.1.5), encoded by WP_060956969.1 or WP_060957349.1 or WP_060957372.1.
- 1-Acyl-sn-glycero-3-phosphoglycerol octadec-11-enoyl + H2O ⇌ H+ + Glycerophosphoglycerol + octadecenoate in the cytosol. Lysophospholipase L1 (2-acylglycerophosphoglycerol, n-C18:1) (periplasm) (EC 3.1.1.5), encoded by WP_060956969.1 or WP_060957349.1 or WP_060957372.1.
- 2-Acyl-sn-glycero-3-phosphoglycerol hexadec-9-enoyl + H2O ⇌ H+ + Glycerophosphoglycerol + hexadecenoate in the cytosol. Lysophospholipase L2 (2-acylglycerophosphoglycerol, n-C16:1) (EC 3.1.1.5), encoded by WP_060956969.1 or WP_060957349.1 or WP_060957372.1.
- ATP + CoA + hexadecenoate → Hexadecenoyl-CoA + PPi + AMP in the cytosol. fatty-acid--CoA ligase (hexadecenoate), peroxisomal, encoded by WP_060957620.1 or WP_060957706.1 or WP_236750224.1 or WP_060957707.1.
- 2-Acyl-sn-glycero-3-phosphoethanolamine hexadec-9-enoyl + H2O ⇌ H+ + Glycerophosphoethanolamine + hexadecenoate in the cytosol. Lysophospholipase L2 (2-acylglycerophosphoethanolamine, n-C16:1) (EC 3.1.1.5), encoded by WP_060956969.1 or WP_060957349.1 or WP_060957372.1.
- 1-Acyl-sn-glycero-3-phosphoethanolamine tetradec-7-enoyl + H2O ⇌ H+ + Glycerophosphoethanolamine + tetradecenoate in the cytosol. Lysophospholipase L1 (2-acylglycerophosphoethanolamine, n-C14:1) (periplasm) (EC 3.1.1.5), encoded by WP_060956969.1 or WP_060957349.1 or WP_060957372.1.
- ATP + CoA + octadecenoate → Octadecenoyl-CoA + PPi + AMP in the cytosol. fatty-acid--CoA ligase (octadecenoate), encoded by WP_060957620.1 or WP_060957706.1 or WP_236750224.1 or WP_060957707.1.
- CTP + 1,2-didodecanoyl-sn-glycerol 3-phosphate → CDP-1,2-didodecanoylglycerol + PPi + H+ in the cytosol. CDP-diacylglycerol synthetase (n-C12:0) (EC 2.7.7.41), encoded by WP_060957680.1 or WP_060957744.1.
- 1,2-dihexadec-9-enoyl-sn-glycerol 3-phosphate + CTP → CDP-1,2-dihexadec-9-enoylglycerol + PPi + H+ in the cytosol. CDP-diacylglycerol synthetase (n-C16:1) (EC 2.7.7.41), encoded by WP_060957680.1 or WP_060957744.1.
- Myristoyl-ACP + 1-tetradecanoyl-sn-glycerol 3-phosphate + H+ → ACP + 1,2-ditetradecanoyl-sn-glycerol 3-phosphate in the cytosol. 1-tetradecanoyl-sn-glycerol 3-phosphate O-acyltransferase (n-C14:0) (EC 2.3.1.51), encoded by WP_060957743.1 or WP_060958011.1 or WP_060956441.1.
- CTP + 1,2-ditetradecanoyl-sn-glycerol 3-phosphate → PPi + H+ + CDP-1,2-ditetradecanoylglycerol in the cytosol. CDP-diacylglycerol synthetase (n-C14:0) (EC 2.7.7.41), encoded by WP_060957680.1 or WP_060957744.1.
- LACT + H2O ⇌ Galactose + D-Glucose in the cytosol. Lactose galactohydrolase (EC 3.2.1.108, 3.2.1.23), encoded by WP_060957497.1.
- Maltopentaose + H2O ⇌ Maltotetraose + D-Glucose in the cytosol. Maltodextrin glucosidase (maltopentaose), encoded by WP_060957124.1 or WP_060957561.1.
- Maltohexaose + H2O ⇌ D-Glucose + Maltopentaose in the cytosol. Maltodextrin glucosidase (maltohexaose), encoded by WP_060957124.1 or WP_060957561.1.
- H2O + Maltotetraose ⇌ D-Glucose + Amylotriose in the cytosol. Maltodextrin glucosidase (maltotetraose), encoded by WP_060957562.1.